pyruvate fermentation to acetate II in an organism or community that the file does not name
Subsystem of GCA_042849935.1 (dienerlab/2026_strain_course), a genome-scale metabolic model of an organism or community that the file does not name. It holds 4 reactions and 9 genes.

reaction | equation | compartment | EC | gene rule | PMID
rxn00154_c0: pyruvate:NAD+ 2-oxidoreductase (CoA-acetylating) | Pyruvate + NAD + CoA => CO2 + NADH + Acetyl-CoA | cytosol | 1.8.1.4 | BAABZL010000001_1_1021 or BAABZL010000001_1_111 or BAABZL010000001_1_2643 or BAABZL010000001_1_4639 or BAABZL010000001_1_5592 | -
rxn00173_c0: acetyl-CoA:phosphate acetyltransferase | Phosphate + Acetyl-CoA <=> CoA + Acetylphosphate | cytosol | 2.3.1.8 | BAABZL010000001_1_2112 or BAABZL010000001_1_2810 | -
rxn00225_c0: ATP:acetate phosphotransferase | ATP + Acetate <=> ADP + Acetylphosphate | cytosol | 2.7.2.1 | BAABZL010000001_1_2811 or BAABZL010000001_1_3536 | -
rxn00985_c0: ATP:propanoate phosphotransferase | ATP + Propionate <=> ADP + Propionyl phosphate | cytosol | 2.7.2.15, 2.7.2.1 | BAABZL010000001_1_2811 or BAABZL010000001_1_3536 | -